Fructose and mannose metabolism in Saccharomyces cerevisiae S288C
Subsystem of The Consensus Genome-Scale Metabolic Model of Yeast (hongzhonglu/digital_cell_course), a genome-scale metabolic model of Saccharomyces cerevisiae S288C. It holds 6 reactions and 7 genes.

1. fructose-2,6-bisphosphate 2-phosphatase, EC 3.1.3.46
   beta-D-fructose 2,6-bisphosphate + H2O => D-fructose 6-phosphate + phosphate  (cytoplasm)
   Genes: YLR345W or FBP26
   KEGG R00763; MetaNetX MNXR106671

2. mannose-6-phosphate isomerase, EC 5.3.1.8
   D-mannose 6-phosphate <=> D-fructose 6-phosphate  (cytoplasm)
   Genes: PMI40
   KEGG R00772; MetaNetX MNXR106679
   Note: alternative MetaNetX ID MNXR124423 (PR #220)

3. mannose-1-phosphate guanylyltransferase, EC 2.7.7.13
   D-mannose 1-phosphate + GTP + H+ => diphosphate + GDP-alpha-D-mannose  (cytoplasm)
   Genes: PSA1
   KEGG R00885; MetaNetX MNXR101375

4. phosphomannomutase, EC 5.4.2.8
   D-mannose 1-phosphate <=> D-mannose 6-phosphate  (cytoplasm)
   Genes: SEC53
   KEGG R01818; MetaNetX MNXR101729

5. fructose-1-phosphate kinase
   ATP + D-fructose 1-phosphate => ADP + D-fructose 1,6-bisphosphate + H+  (cytoplasm)

6. D-glyceraldehyde kinase, EC 2.7.1.28
   ATP + D-glyceraldehyde => ADP + glyceraldehyde 3-phosphate + H+  (cytoplasm)
   Genes: DAK1 or DAK2
   Rhea 13941; KEGG R01059; MetaNetX MNXR146589
   Note: New rxns from databases curation (PR #304)

Genes: YLR345W, FBP26, PSA1, PMI40, SEC53, DAK1, DAK2